bin48.mdl (vicru93/Community-scale-metabolic-modelling-in-AD): Streptomycin biosynthesis
Organism: an organism or community that the file does not name
5 reactions and 12 genes.
The model file names no subsystems; reactions are grouped by the subsystem or pathway that their identifiers have in BiGG, VMH, KEGG or MetaCyc, so a group may be only a fragment of its pathway.

1. myo-Inositol:NAD+ 2-oxidoreductase (rxn00879_c0), EC 1.1.1.18
   NAD + L-Inositol ⇌ NADH + H+ + 2-Inosose  (cytosol)
   Genes: bin48.fa_assembly.RAST.CDS.1237 and bin48.fa_assembly.RAST.CDS.1237_mRNA and bin48.fa_assembly.RAST.CDS.1131_mRNA and bin48.fa_assembly.RAST.CDS.1131

2. dTTP:alpha-D-glucose-1-phosphate thymidylyltransferase (rxn01675_c0), EC 2.7.7.24
   Glucose-1-phosphate + TTP → PPi + dTDPglucose  (cytosol)
   Genes: bin48.fa_assembly.RAST.CDS.913_mRNA and bin48.fa_assembly.RAST.CDS.913

3. dTDPglucose 4,6-hydro-lyase (rxn01997_c0), EC 4.2.1.46
   dTDPglucose → H2O + dTDP-4-oxo-6-deoxy-D-glucose  (cytosol)
   Genes: bin48.fa_assembly.RAST.CDS.914 and bin48.fa_assembly.RAST.CDS.914_mRNA

4. dTDP-4-dehydro-6-deoxy-D-glucose 3,5-epimerase (rxn02000_c0), EC 5.1.3.13
   dTDP-4-oxo-6-deoxy-D-glucose ⇌ dTDP-4-oxo-L-rhamnose  (cytosol)
   Genes: bin48.fa_assembly.RAST.CDS.227_mRNA and bin48.fa_assembly.RAST.CDS.227

5. dTDP-6-deoxy-L-mannose:NADP+ 4-oxidoreductase (rxn02003_c0), EC 1.1.1.133
   NADP + dTDP-rhamnose ⇌ NADPH + H+ + dTDP-4-oxo-L-rhamnose  (cytosol)
   Genes: bin48.fa_assembly.RAST.CDS.351_mRNA and bin48.fa_assembly.RAST.CDS.351

Genes: bin48.fa_assembly.RAST.CDS.227_mRNA, bin48.fa_assembly.RAST.CDS.227, bin48.fa_assembly.RAST.CDS.914, bin48.fa_assembly.RAST.CDS.914_mRNA, bin48.fa_assembly.RAST.CDS.1237, bin48.fa_assembly.RAST.CDS.1237_mRNA, bin48.fa_assembly.RAST.CDS.1131_mRNA, bin48.fa_assembly.RAST.CDS.1131, bin48.fa_assembly.RAST.CDS.913_mRNA, bin48.fa_assembly.RAST.CDS.913, bin48.fa_assembly.RAST.CDS.351_mRNA, bin48.fa_assembly.RAST.CDS.351